iIA409_Ca_W_Cu (mkulyashov/20ZR_CS_GSM_model_mSystems): Valine, leucine, and isoleucine metabolism
Organism: an organism or community that the file does not name
8 reactions and 7 genes.
The model file names no subsystems; reactions are grouped by the subsystem or pathway that their identifiers have in BiGG, VMH, KEGG or MetaCyc, so a group may be only a fragment of its pathway.

1. threonine deaminase, EC 4.3.1.19
   L-threonine -> H+ + ammonia + 2-oxobutanoate  (cytosol)
   Genes: MEALZ_3435

2. ketol-acid reductoisomerase, EC 1.1.1.86
   H+ + NADPH + 2-aceto-2-hydroxy-butanoate -> NADP+ + 2,3-dihydroxy-3-methylvalerate  (cytosol)
   Genes: MEALZ_3314

3. dihydroxy-acid dehydratase (2,3-dihydroxy-3-methylpentanoate), EC 4.2.1.9
   2,3-dihydroxy-3-methylvalerate -> H2O + (S)-3-methyl-2-oxopentanoate  (cytosol)
   Genes: MEALZ_1795

4. acetolactate synthase, EC 2.2.1.6
   H+ + 2 pyruvate -> CO2 + (S)-2-acetolactate  (cytosol)
   Genes: MEALZ_3315 and MEALZ_3316

5. ketol-acid reductoisomerase (2,3-dihydroxy-3-methylbutanoate), EC 1.1.1.383, 1.1.1.86
   H+ + NADPH + (S)-2-acetolactate -> NADP+ + 2,3-dihydroxy-3-methylbutanoate  (cytosol)
   Genes: MEALZ_3314

6. dihydroxy-acid dehydratase (2,3-dihydroxy-3-methylbutanoate), EC 4.2.1.9
   2,3-dihydroxy-3-methylbutanoate -> H2O + 3-methyl-2-oxobutanoate  (cytosol)
   Genes: MEALZ_1795

7. 2-isopropylmalate synthase, EC 2.3.3.13
   H2O + acetyl-CoA + 3-methyl-2-oxobutanoate -> H+ + coenzyme A + (2S)-2-isopropylmalate  (cytosol)
   Genes: MEALZ_3312

8. 3-isopropylmalate dehydrogenase, EC 1.1.1.85
   NAD+ + (2R,3S)-3-isopropylmalate <-> NADH + CO2 + 4-methyl-2-oxopentanoate  (cytosol)
   Genes: MEALZ_1502

Genes: MEALZ_3435, MEALZ_3314, MEALZ_1795, MEALZ_3315, MEALZ_3316, MEALZ_1502, MEALZ_3312